One subsystem of KBase model GCF_000731315.1, a genome-scale metabolic model of Neorhizobium galegae bv. orientalis str. HAMBI 540: 17 reactions and 18 genes.
The model file names no subsystems; reactions are grouped by the subsystem or pathway that their identifiers have in BiGG, VMH, KEGG or MetaCyc, so a group may be only a fragment of its pathway.

1. (S)-3-Hydroxyhexadecanoyl-CoA:NAD+ oxidoreductase, EC 1.1.1.211, 1.1.1.35
   NAD + (S)-3-Hydroxyhexadecanoyl-CoA <-> NADH + H+ + 3-Oxopalmitoyl-CoA  (cytosol)
   Genes: RG540_RS19295 and RG540_RS20665 and RG540_RS14275 and RG540_RS24930

2. myristoyl-CoA:acetylCoA C-myristoyltransferase, EC 2.3.1.155, 2.3.1.16
   Acetyl-CoA + Myristoyl-CoA <-> CoA + 3-Oxopalmitoyl-CoA  (cytosol)
   Genes: RG540_RS24920 and RG540_RS18970 and RG540_RS11265

3. Hexanoyl-CoA:acetyl-CoA C-acyltransferase, EC 2.3.1.16
   Acetyl-CoA + Hexanoyl-CoA <-> CoA + 3-Oxooctanoyl-CoA  (cytosol)
   Genes: RG540_RS24920 and RG540_RS18970 and RG540_RS11265

4. (S)-Hydroxyoctanoyl-CoA:NAD+ oxidoreductase, EC 1.1.1.211, 1.1.1.35
   NAD + (S)-Hydroxyoctanoyl-CoA <-> NADH + H+ + 3-Oxooctanoyl-CoA  (cytosol)
   Genes: RG540_RS19295 and RG540_RS20665 and RG540_RS14275 and RG540_RS24930

5. (S)-Hydroxydecanoyl-CoA hydro-lyase, EC 4.2.1.17, 4.2.1.74
   (S)-Hydroxydecanoyl-CoA <-> H2O + (2E)-Decenoyl-CoA  (cytosol)
   Genes: RG540_RS23465 and RG540_RS26345 and RG540_RS16755 and RG540_RS02485 and RG540_RS11890 and RG540_RS20655 and RG540_RS19295 and RG540_RS22455 and RG540_RS19275 and RG540_RS22895

6. (S)-3-Hydroxydodecanoyl-CoA hydro-lyase, EC 4.2.1.17, 4.2.1.74
   (S)-3-Hydroxydodecanoyl-CoA <-> H2O + (2E)-Dodecenoyl-CoA  (cytosol)
   Genes: RG540_RS23465 and RG540_RS26345 and RG540_RS16755 and RG540_RS02485 and RG540_RS11890 and RG540_RS20655 and RG540_RS19295 and RG540_RS22455 and RG540_RS19275 and RG540_RS22895

7. (S)-3-Hydroxytetradecanoyl-CoA:NAD+ oxidoreductase, EC 1.1.1.211, 1.1.1.35
   NAD + (S)-3-Hydroxytetradecanoyl-CoA <-> NADH + H+ + 3-Oxotetradecanoyl-CoA  (cytosol)
   Genes: RG540_RS19295 and RG540_RS20665 and RG540_RS14275 and RG540_RS24930

8. Lauroyl-CoA:acetyl-CoA C-acyltransferase, EC 2.3.1.16
   Acetyl-CoA + Lauroyl-CoA <-> CoA + 3-Oxotetradecanoyl-CoA  (cytosol)
   Genes: RG540_RS24920 and RG540_RS18970 and RG540_RS11265

9. (S)-3-Hydroxyhexadecanoyl-CoA hydro-lyase, EC 4.2.1.17, 4.2.1.74
   (S)-3-Hydroxyhexadecanoyl-CoA <-> H2O + (2E)-Hexadecenoyl-CoA  (cytosol)
   Genes: RG540_RS23465 and RG540_RS26345 and RG540_RS16755 and RG540_RS02485 and RG540_RS11890 and RG540_RS20655 and RG540_RS19295 and RG540_RS22455 and RG540_RS19275 and RG540_RS22895

10. (S)-Hydroxydecanoyl-CoA:NAD+ oxidoreductase, EC 1.1.1.211, 1.1.1.35
   NAD + (S)-Hydroxydecanoyl-CoA <-> NADH + H+ + 3-Oxodecanoyl-CoA  (cytosol)
   Genes: RG540_RS19295 and RG540_RS20665 and RG540_RS14275 and RG540_RS24930

11. Octanoyl-CoA:acetyl-CoA C-acyltransferase, EC 2.3.1.16
   Acetyl-CoA + Octanoyl-CoA <-> CoA + 3-Oxodecanoyl-CoA  (cytosol)
   Genes: RG540_RS24920 and RG540_RS18970 and RG540_RS11265

12. (S)-Hydroxyoctanoyl-CoA hydro-lyase, EC 4.2.1.17, 4.2.1.74
   (S)-Hydroxyoctanoyl-CoA <-> H2O + (2E)-Octenoyl-CoA  (cytosol)
   Genes: RG540_RS23465 and RG540_RS26345 and RG540_RS16755 and RG540_RS02485 and RG540_RS11890 and RG540_RS20655 and RG540_RS19295 and RG540_RS22455 and RG540_RS19275 and RG540_RS22895

13. Decanoyl-CoA:acetyl-CoA C-acyltransferase, EC 2.3.1.16
   Acetyl-CoA + Decanoyl-CoA <-> CoA + 3-Oxododecanoyl-CoA  (cytosol)
   Genes: RG540_RS24920 and RG540_RS18970 and RG540_RS11265

14. (S)-3-Hydroxydodecanoyl-CoA:NAD+ oxidoreductase, EC 1.1.1.211, 1.1.1.35
   NAD + (S)-3-Hydroxydodecanoyl-CoA <-> NADH + H+ + 3-Oxododecanoyl-CoA  (cytosol)
   Genes: RG540_RS19295 and RG540_RS20665 and RG540_RS14275 and RG540_RS24930

15. (S)-Hydroxyhexanoyl-CoA:NAD+ oxidoreductase, EC 1.1.1.211, 1.1.1.35
   NAD + (S)-Hydroxyhexanoyl-CoA <-> NADH + H+ + 3-Oxohexanoyl-CoA  (cytosol)
   Genes: RG540_RS19295 and RG540_RS20665 and RG540_RS14275 and RG540_RS24930

16. butanoyl-CoA:acetyl-CoA C-butanoyltransferase, EC 2.3.1.16, 2.3.1.9
   Acetyl-CoA + Butyryl-CoA <-> CoA + 3-Oxohexanoyl-CoA  (cytosol)
   Genes: (RG540_RS24920 and RG540_RS18970 and RG540_RS11265) or (pcaF [RG540_RS23070] and RG540_RS24920 and RG540_RS11265 and RG540_RS18800)

17. (S)-3-Hydroxytetradecanoyl-CoA hydro-lyase, EC 4.2.1.17, 4.2.1.74
   (S)-3-Hydroxytetradecanoyl-CoA <-> H2O + (2E)-Tetradecenoyl-CoA  (cytosol)
   Genes: RG540_RS23465 and RG540_RS26345 and RG540_RS16755 and RG540_RS02485 and RG540_RS11890 and RG540_RS20655 and RG540_RS19295 and RG540_RS22455 and RG540_RS19275 and RG540_RS22895

Genes: RG540_RS19295, RG540_RS20665, RG540_RS14275, RG540_RS24930, RG540_RS24920, RG540_RS18970, RG540_RS11265, RG540_RS23465, RG540_RS26345, RG540_RS16755, RG540_RS02485, RG540_RS11890, RG540_RS20655, RG540_RS22455, RG540_RS19275, RG540_RS22895, pcaF, RG540_RS18800

Subsystem: Fatty acid elongation